One subsystem of HS_578T (SysBioChalmers/EnzymeConstrained_humanModels), a genome-scale metabolic model of Homo sapiens: 76 reactions and 13 genes.

1. HMR_7373, EC 3.2.1.51
   H2O + keratan sulfate I -> 6-deoxy-L-galactose + keratan sulfate I, degradation product 1  (extracellular)
   Genes: FUCA2 or FUCA1

2. HMR_7375, EC 3.2.1.51
   H2O + keratan sulfate I -> 6-deoxy-L-galactose + keratan sulfate I, degradation product 1  (lysosome)
   Genes: FUCA2 or FUCA1

3. HMR_7376, EC 3.5.1.26
   H2O + keratan sulfate I, degradation product 1 -> [protein]-L-asparagine + keratan sulfate I, degradation product 2  (lysosome)
   Genes: AGA

4. HMR_7377, EC 3.2.1.96
   H2O + keratan sulfate I, degradation product 2 -> keratan sulfate I, degradation product 3 + N-acetylglucosamine  (lysosome)
   Genes: ENGASE

5. HMR_7378, EC 3.1.6.4, 3.2.1.18, 3.2.1.23, 3.4.16.5
   H2O + keratan sulfate I, degradation product 3 -> keratan sulfate I, degradation product 4 + N-acetylneuraminate  (lysosome)
   Genes: CTSA and GALNS and GLB1 and NEU1

6. HMR_7379, EC 3.1.6.4, 3.2.1.18, 3.2.1.23, 3.4.16.5
   H2O + keratan sulfate I, degradation product 4 -> H+ + keratan sulfate I, degradation product 5 + sulfate  (lysosome)
   Genes: CTSA and GALNS and GLB1 and NEU1

7. HMR_7380, EC 3.1.6.4, 3.2.1.18, 3.2.1.23, 3.4.16.5
   2 H2O + keratan sulfate I, degradation product 5 -> 2 galactose + keratan sulfate I, degradation product 6  (lysosome)
   Genes: CTSA and GALNS and GLB1 and NEU1

8. HMR_7381, EC 3.1.6.14
   H2O + keratan sulfate I, degradation product 6 -> H+ + keratan sulfate I, degradation product 7 + sulfate  (lysosome)
   Genes: GNS

9. HMR_7383, EC 3.2.1.52
   2 H2O + keratan sulfate I, degradation product 7 -> keratan sulfate I, degradation product 8 + 2 N-acetylglucosamine  (lysosome)
   Genes: HEXB or HEXD or HEXA

10. HMR_7384, EC 3.1.6.4, 3.2.1.18, 3.2.1.23, 3.4.16.5
   H2O + keratan sulfate I, degradation product 8 -> galactose + keratan sulfate I, degradation product 9  (lysosome)
   Genes: CTSA and GALNS and GLB1 and NEU1

11. HMR_7385, EC 3.1.6.14
   H2O + keratan sulfate I, degradation product 9 -> H+ + keratan sulfate I, degradation product 10 + sulfate  (lysosome)
   Genes: GNS

12. HMR_7386, EC 3.2.1.52
   H2O + keratan sulfate I, degradation product 10 -> keratan sulfate I, degradation product 11 + N-acetylglucosamine  (lysosome)
   Genes: HEXB or HEXD or HEXA

13. HMR_7388, EC 3.1.6.4, 3.2.1.18, 3.2.1.23, 3.4.16.5
   H2O + keratan sulfate I, degradation product 11 -> galactose + keratan sulfate I, degradation product 12  (lysosome)
   Genes: CTSA and GALNS and GLB1 and NEU1

14. HMR_7389, EC 3.1.6.14
   H2O + keratan sulfate I, degradation product 12 -> H+ + keratan sulfate I, degradation product 13 + sulfate  (lysosome)
   Genes: GNS

15. HMR_7390, EC 3.2.1.52
   H2O + keratan sulfate I, degradation product 13 -> keratan sulfate I, degradation product 14 + N-acetylglucosamine  (lysosome)
   Genes: HEXB or HEXD or HEXA

16. HMR_7392, EC 3.1.6.4, 3.2.1.18, 3.2.1.23, 3.4.16.5
   H2O + keratan sulfate I, degradation product 14 -> galactose + keratan sulfate I, degradation product 15  (lysosome)
   Genes: CTSA and GALNS and GLB1 and NEU1

17. HMR_7393, EC 3.1.6.14
   H2O + keratan sulfate I, degradation product 15 -> H+ + keratan sulfate I, degradation product 16 + sulfate  (lysosome)
   Genes: GNS

18. HMR_7394, EC 3.2.1.52
   H2O + keratan sulfate I, degradation product 16 -> keratan sulfate I, degradation product 17 + N-acetylglucosamine  (lysosome)
   Genes: HEXB or HEXD or HEXA

19. HMR_7396, EC 3.1.6.4, 3.2.1.18, 3.2.1.23, 3.4.16.5
   H2O + keratan sulfate I, degradation product 17 -> galactose + keratan sulfate I, degradation product 18  (lysosome)
   Genes: CTSA and GALNS and GLB1 and NEU1

20. HMR_7397, EC 3.1.6.14
   H2O + keratan sulfate I, degradation product 18 -> H+ + keratan sulfate I, degradation product 19 + sulfate  (lysosome)
   Genes: GNS

21. HMR_7399, EC 3.2.1.52
   H2O + keratan sulfate I, degradation product 19 -> keratan sulfate I, degradation product 20 + N-acetylglucosamine  (lysosome)
   Genes: HEXB or HEXD or HEXA

22. HMR_7400, EC 3.1.6.4, 3.2.1.18, 3.2.1.23, 3.4.16.5
   H2O + keratan sulfate I, degradation product 20 -> galactose + keratan sulfate I, degradation product 21  (lysosome)
   Genes: CTSA and GALNS and GLB1 and NEU1

23. HMR_7401, EC 3.1.6.14
   H2O + keratan sulfate I, degradation product 21 -> H+ + keratan sulfate I, degradation product 22 + sulfate  (lysosome)
   Genes: GNS

24. HMR_7402, EC 3.2.1.52
   H2O + keratan sulfate I, degradation product 22 -> keratan sulfate I, degradation product 23 + N-acetylglucosamine  (lysosome)
   Genes: HEXB or HEXD or HEXA

25. HMR_7404, EC 3.1.6.4, 3.2.1.18, 3.2.1.23, 3.4.16.5
   H2O + keratan sulfate I, degradation product 23 -> galactose + keratan sulfate I, degradation product 24  (lysosome)
   Genes: CTSA and GALNS and GLB1 and NEU1

26. HMR_7405, EC 3.1.6.14
   H2O + keratan sulfate I, degradation product 24 -> H+ + keratan sulfate I, degradation product 25 + sulfate  (lysosome)
   Genes: GNS

27. HMR_7406, EC 3.2.1.52
   H2O + keratan sulfate I, degradation product 25 -> keratan sulfate I, degradation product 26 + N-acetylglucosamine  (lysosome)
   Genes: HEXB or HEXD or HEXA

28. HMR_7408, EC 3.1.6.4, 3.2.1.18, 3.2.1.23, 3.4.16.5
   H2O + keratan sulfate I, degradation product 26 -> galactose + keratan sulfate I, degradation product 27  (lysosome)
   Genes: CTSA and GALNS and GLB1 and NEU1

29. HMR_7409, EC 3.1.6.14
   H2O + keratan sulfate I, degradation product 27 -> H+ + keratan sulfate I, degradation product 28 + sulfate  (lysosome)
   Genes: GNS

30. HMR_7410, EC 3.2.1.52
   H2O + keratan sulfate I, degradation product 28 -> keratan sulfate I, degradation product 29 + N-acetylglucosamine  (lysosome)
   Genes: HEXB or HEXD or HEXA

31. HMR_7412, EC 3.1.6.4, 3.2.1.18, 3.2.1.23, 3.4.16.5
   H2O + keratan sulfate I, degradation product 29 -> galactose + keratan sulfate I, degradation product 30  (lysosome)
   Genes: CTSA and GALNS and GLB1 and NEU1

32. HMR_7413, EC 3.1.6.14
   H2O + keratan sulfate I, degradation product 30 -> H+ + keratan sulfate I, degradation product 31 + sulfate  (lysosome)
   Genes: GNS

33. HMR_7414, EC 3.2.1.52
   H2O + keratan sulfate I, degradation product 31 -> keratan sulfate I, degradation product 32 + N-acetylglucosamine  (lysosome)
   Genes: HEXB or HEXD or HEXA

34. HMR_7416, EC 3.1.6.4, 3.2.1.18, 3.2.1.23, 3.4.16.5
   H2O + keratan sulfate I, degradation product 32 -> galactose + keratan sulfate I, degradation product 33  (lysosome)
   Genes: CTSA and GALNS and GLB1 and NEU1

35. HMR_7417, EC 3.1.6.14
   H2O + keratan sulfate I, degradation product 33 -> H+ + keratan sulfate I, degradation product 34 + sulfate  (lysosome)
   Genes: GNS

36. HMR_7419, EC 3.2.1.52
   H2O + keratan sulfate I, degradation product 34 -> keratan sulfate I, degradation product 35 + N-acetylglucosamine  (lysosome)
   Genes: HEXB or HEXD or HEXA

37. HMR_7420, EC 3.1.6.4, 3.2.1.18, 3.2.1.23, 3.4.16.5
   H2O + keratan sulfate I, degradation product 35 -> galactose + keratan sulfate I, degradation product 36  (lysosome)
   Genes: CTSA and GALNS and GLB1 and NEU1

38. HMR_7421, EC 3.1.6.14
   H2O + keratan sulfate I, degradation product 36 -> H+ + keratan sulfate I, degradation product 37 + sulfate  (lysosome)
   Genes: GNS

39. HMR_7422, EC 3.2.1.52
   H2O + keratan sulfate I, degradation product 37 -> keratan sulfate I, degradation product 38 + N-acetylglucosamine  (lysosome)
   Genes: HEXB or HEXD or HEXA

40. HMR_7424, EC 3.1.6.4, 3.2.1.18, 3.2.1.23, 3.4.16.5
   H2O + keratan sulfate I, degradation product 38 -> galactose + keratan sulfate I, degradation product 39  (lysosome)
   Genes: CTSA and GALNS and GLB1 and NEU1

41. HMR_7425, EC 3.2.1.52
   H2O + keratan sulfate I, degradation product 39 -> keratan sulfate I, degradation product 40 + N-acetylglucosamine  (lysosome)
   Genes: HEXB or HEXD or HEXA

42. HMR_7426, EC 3.1.6.4, 3.2.1.18, 3.2.1.23, 3.4.16.5
   H2O + keratan sulfate I, degradation product 40 -> galactose + keratan sulfate I, degradation product 41  (lysosome)
   Genes: CTSA and GALNS and GLB1 and NEU1

43. HMR_7427, EC 3.2.1.52
   H2O + keratan sulfate I, degradation product 41 -> (alpha-D-mannosyl)2-beta-D-mannosyl-N-acetylglucosamine + N-acetylglucosamine  (lysosome)
   Genes: HEXB or HEXD or HEXA

44. HMR_7423, EC 3.2.1.52
   2 H2O + keratan sulfate I, degradation product 36 -> H+ + keratan sulfate I, degradation product 38 + N-acetylglucosamine + sulfate  (lysosome)
   Genes: HEXB or HEXD or HEXA

45. HMR_7418, EC 3.2.1.52
   2 H2O + keratan sulfate I, degradation product 33 -> H+ + keratan sulfate I, degradation product 35 + N-acetylglucosamine + sulfate  (lysosome)
   Genes: HEXB or HEXD or HEXA

46. HMR_7415, EC 3.2.1.52
   2 H2O + keratan sulfate I, degradation product 30 -> H+ + keratan sulfate I, degradation product 32 + N-acetylglucosamine + sulfate  (lysosome)
   Genes: HEXB or HEXD or HEXA

47. HMR_7411, EC 3.2.1.52
   2 H2O + keratan sulfate I, degradation product 27 -> H+ + keratan sulfate I, degradation product 29 + N-acetylglucosamine + sulfate  (lysosome)
   Genes: HEXB or HEXD or HEXA

48. HMR_7407, EC 3.2.1.52
   2 H2O + keratan sulfate I, degradation product 24 -> H+ + keratan sulfate I, degradation product 26 + N-acetylglucosamine + sulfate  (lysosome)
   Genes: HEXB or HEXD or HEXA

49. HMR_7403, EC 3.2.1.52
   2 H2O + keratan sulfate I, degradation product 21 -> H+ + keratan sulfate I, degradation product 23 + N-acetylglucosamine + sulfate  (lysosome)
   Genes: HEXB or HEXD or HEXA

50. HMR_7398, EC 3.2.1.52
   2 H2O + keratan sulfate I, degradation product 18 -> H+ + keratan sulfate I, degradation product 20 + N-acetylglucosamine + sulfate  (lysosome)
   Genes: HEXB or HEXD or HEXA

51. HMR_7395, EC 3.2.1.52
   2 H2O + keratan sulfate I, degradation product 15 -> H+ + keratan sulfate I, degradation product 17 + N-acetylglucosamine + sulfate  (lysosome)
   Genes: HEXB or HEXD or HEXA

52. HMR_7391, EC 3.2.1.52
   2 H2O + keratan sulfate I, degradation product 12 -> H+ + keratan sulfate I, degradation product 14 + N-acetylglucosamine + sulfate  (lysosome)
   Genes: HEXB or HEXD or HEXA

53. HMR_7387, EC 3.2.1.52
   2 H2O + keratan sulfate I, degradation product 9 -> H+ + keratan sulfate I, degradation product 11 + N-acetylglucosamine + sulfate  (lysosome)
   Genes: HEXB or HEXD or HEXA

54. HMR_7382, EC 3.2.1.52
   3 H2O + keratan sulfate I, degradation product 6 -> H+ + keratan sulfate I, degradation product 8 + 2 N-acetylglucosamine + sulfate  (lysosome)
   Genes: HEXB or HEXD or HEXA

55. HMR_7455, EC 3.1.6.4, 3.2.1.18, 3.2.1.23, 3.4.16.5
   H2O + keratan sulfate II (core 2-linked) -> keratan sulfate II (core 2-linked), degradation product 1 + N-acetylneuraminate  (lysosome)
   Genes: CTSA and GALNS and GLB1 and NEU1

56. HMR_7456, EC 3.1.6.4, 3.2.1.18, 3.2.1.23, 3.4.16.5
   H2O + keratan sulfate II (core 2-linked), degradation product 1 -> H+ + keratan sulfate II (core 2-linked), degradation product 2 + sulfate  (lysosome)
   Genes: CTSA and GALNS and GLB1 and NEU1

57. HMR_7457, EC 3.1.6.4, 3.2.1.18, 3.2.1.23, 3.4.16.5
   2 H2O + keratan sulfate II (core 2-linked), degradation product 2 -> 2 galactose + keratan sulfate II (core 2-linked), degradation product 3  (lysosome)
   Genes: CTSA and GALNS and GLB1 and NEU1

58. HMR_7458, EC 3.1.6.14
   H2O + keratan sulfate II (core 2-linked), degradation product 3 -> H+ + keratan sulfate II (core 2-linked), degradation product 4 + sulfate  (lysosome)
   Genes: GNS

59. HMR_7460, EC 3.2.1.52
   H2O + keratan sulfate II (core 2-linked), degradation product 4 -> keratan sulfate II (core 2-linked), degradation product 5 + N-acetylglucosamine  (lysosome)
   Genes: HEXB or HEXD or HEXA

60. HMR_7461, EC 3.1.6.4, 3.2.1.18, 3.2.1.23, 3.4.16.5
   H2O + keratan sulfate II (core 2-linked), degradation product 5 -> galactose + keratan sulfate II (core 2-linked), degradation product 6  (lysosome)
   Genes: CTSA and GALNS and GLB1 and NEU1

61. HMR_7462, EC 3.2.1.52
   2 H2O + keratan sulfate II (core 2-linked), degradation product 6 -> H+ + keratan sulfate II (core 2-linked), degradation product 8 + N-acetylglucosamine + sulfate  (lysosome)
   Genes: HEXB or HEXD or HEXA

62. HMR_7465, EC 3.1.6.4, 3.2.1.18, 3.2.1.23, 3.4.16.5
   H2O + keratan sulfate II (core 2-linked), degradation product 8 -> galactose + keratan sulfate II (core 2-linked), degradation product 9  (lysosome)
   Genes: CTSA and GALNS and GLB1 and NEU1

63. HMR_7466, EC 3.2.1.52
   H2O + keratan sulfate II (core 2-linked), degradation product 9 -> F1alpha + N-acetylglucosamine  (lysosome)
   Genes: HEXB or HEXD or HEXA

64. HMR_7467, EC 3.1.6.4, 3.2.1.18, 3.2.1.23, 3.4.16.5
   F1alpha + H2O -> core 6 + galactose  (lysosome)
   Genes: CTSA and GALNS and GLB1 and NEU1

65. HMR_7468
   core 6 + H2O -> N-acetylglucosamine + Tn-antigen  (lysosome)

66. Alpha-N-Acetylgalactosaminidase, EC 3.2.1.49
   H+ + Tn-antigen + UDP -> [protein]-L-serine + UDP-N-acetyl-D-galactosamine  (lysosome)
   Genes: NAGA

67. N-Acetylgalactosaminidase, Alpha-, EC 3.2.1.49
   H+ + Tn-antigen + UDP -> UDP-N-acetyl-D-galactosamine + Protein-Linked Serine Or Threonine Residue (O-Glycosylation Site)  (lysosome)
   Genes: NAGA
   Evidence: PMID 2174888, 2551294

68. HMR_7463, EC 3.1.6.14
   H2O + keratan sulfate II (core 2-linked), degradation product 6 -> H+ + keratan sulfate II (core 2-linked), degradation product 7 + sulfate  (lysosome)
   Genes: GNS

69. HMR_7464, EC 3.2.1.52
   H2O + keratan sulfate II (core 2-linked), degradation product 7 -> keratan sulfate II (core 2-linked), degradation product 8 + N-acetylglucosamine  (lysosome)
   Genes: HEXB or HEXD or HEXA

70. HMR_7459, EC 3.2.1.52
   2 H2O + keratan sulfate II (core 2-linked), degradation product 3 -> H+ + keratan sulfate II (core 2-linked), degradation product 5 + N-acetylglucosamine + sulfate  (lysosome)
   Genes: HEXB or HEXD or HEXA

71. HMR_7484, EC 3.1.6.4, 3.2.1.18, 3.2.1.23, 3.4.16.5
   H2O + keratan sulfate II (core 4-linked) -> keratan sulfate II (core 4-linked), degradation product 1 + N-acetylneuraminate  (lysosome)
   Genes: CTSA and GALNS and GLB1 and NEU1

72. HMR_7485, EC 3.1.6.4, 3.2.1.18, 3.2.1.23, 3.4.16.5
   H2O + keratan sulfate II (core 4-linked), degradation product 1 -> H+ + keratan sulfate II (core 4-linked), degradation product 2 + sulfate  (lysosome)
   Genes: CTSA and GALNS and GLB1 and NEU1

73. HMR_7486, EC 3.1.6.4, 3.2.1.18, 3.2.1.23, 3.4.16.5
   2 H2O + keratan sulfate II (core 4-linked), degradation product 2 -> 2 galactose + keratan sulfate II (core 4-linked), degradation product 3  (lysosome)
   Genes: CTSA and GALNS and GLB1 and NEU1

74. HMR_7487, EC 3.1.6.14
   H2O + keratan sulfate II (core 4-linked), degradation product 3 -> H+ + keratan sulfate II (core 4-linked), degradation product 4 + sulfate  (lysosome)
   Genes: GNS

75. HMR_7489, EC 3.2.1.52
   2 H2O + keratan sulfate II (core 4-linked), degradation product 4 -> keratan sulfate II (core 2-linked), degradation product 5 + 2 N-acetylglucosamine  (lysosome)
   Genes: HEXB or HEXD or HEXA

76. HMR_7488, EC 3.2.1.52
   3 H2O + keratan sulfate II (core 4-linked), degradation product 3 -> H+ + keratan sulfate II (core 2-linked), degradation product 5 + 2 N-acetylglucosamine + sulfate  (lysosome)
   Genes: HEXB or HEXD or HEXA

Genes: FUCA2, FUCA1, AGA, ENGASE, CTSA, GALNS, GLB1, NEU1, GNS, HEXB, HEXD, HEXA, NAGA

Subsystem: Keratan sulfate degradation